Path2Models BMID000000140368: D-Alanine metabolism
Organism: Chlamydia trachomatis serovar B (strain TZ1A828/OT)
1 reaction and 2 genes.
The model assigns no subsystems; reactions are grouped by the KEGG pathway of their KEGG reaction, so a group may be only a fragment of its pathway. Arrows are two-way because the pipeline did not curate directions.

- H(+) + D-alanyl-D-alanine + ADP + phosphate <=> 2 D-alanine zwitterion + ATP in the intracellular. D-alanine:D-alanine ligase (ADP-forming) (EC 6.3.2.4), encoded by CTB_7671 or MetaCyc_GJU4_811_MONOMER. KEGG R01150.